One subsystem of Bordetella pertussis Tohama I SEED model (ModelSEED/ProjectNotebooks), a genome-scale metabolic model of Bordetella pertussis Tohama I: 4 reactions and 3 genes.

1. Acetyl-CoA:D-glucosamine-1-phosphate N-acetyltransferase, EC 2.3.1.157
   Acetyl-CoA + D-Glucosamine1-phosphate → CoA + H+ + N-Acetyl-D-glucosamine1-phosphate  (cytosol)
   Genes: peg.3303

2. UTP:N-acetyl-alpha-D-glucosamine-1-phosphate uridylyltransferase, EC 2.7.7.23
   UTP + N-Acetyl-D-glucosamine1-phosphate ⇌ PPi + UDP-N-acetylglucosamine  (cytosol)
   Genes: peg.3303

3. UDP-N-acetyl-D-glucosamine 2-epimerase, EC 5.1.3.14
   UDP-N-acetylglucosamine ⇌ UDP-N-acetyl-D-mannosamine  (cytosol)
   Genes: peg.72

4. D-Glucosamine 1-phosphate 1,6-phosphomutase, EC 5.4.2.10
   D-Glucosamine1-phosphate ⇌ D-Glucosamine phosphate  (cytosol)
   Genes: peg.937

Subsystem: Sialic Acid Metabolism